Naphthalene degradation - Pseudomonas aeruginosa LES431
KEGG pathway pael00626
Organism: Pseudomonas aeruginosa LES431 (Prokaryotes > Bacteria > other Gammaproteobacteria > Pseudomonas)
Projected from a reference pathway through KEGG orthologs, so not all of it need apply to this organism.
Class: Metabolism > Xenobiotics biodegradation and metabolism

Reactions:
* 1-Hydroxymethylnaphthalene => 1-Naphthaldehyde. 1-Hydroxymethylnaphthalene + NAD+ <=> 1-Naphthaldehyde + NADH + H+ (R06917, EC 1.1.1.1). Catalysed by S-(hydroxymethyl)glutathione dehydrogenase / alcohol dehydrogenase: T223_06980; alcohol dehydrogenase, propanol-preferring: T223_29780.
* (2-Naphthyl)methanol => 2-Naphthaldehyde. (2-Naphthyl)methanol + NAD+ <=> 2-Naphthaldehyde + NADH + H+ (R06927, EC 1.1.1.1). Catalysed by S-(hydroxymethyl)glutathione dehydrogenase / alcohol dehydrogenase: T223_06980; alcohol dehydrogenase, propanol-preferring: T223_29780.
